Pathway: Carotenoid biosynthesis - Staphylococcus haemolyticus Sh29/312/L2
KEGG pathway shh00906
Organism: Staphylococcus haemolyticus Sh29/312/L2 (Prokaryotes > Bacteria > Bacilli > Staphylococcus)
Derived from the reference map by orthology, which does not show that the pathway is active here.
Class: Metabolism > Metabolism of terpenoids and polyketides

## Staphyloxanthin biosynthesis, bacteria, farnesyl-PP => staphyloxanthin (module M01038, partly present)
(1) trans,trans-Farnesyl diphosphate => Presqualene diphosphate. 2 trans,trans-Farnesyl diphosphate <=> Diphosphate + Presqualene diphosphate (R00702, EC 2.5.1.96). Catalysed by 4,4'-diapophytoene synthase: ShL2_00391.
(2) Presqualene diphosphate => 4,4'-Diapophytoene. Presqualene diphosphate <=> 4,4'-Diapophytoene + Diphosphate (R09793, EC 2.5.1.96). Catalysed by 4,4'-diapophytoene synthase: ShL2_00391.
(3) 4,4'-Diapophytoene => 4,4'-Diaponeurosporene. 4,4'-Diapophytoene + 3 FAD <=> 4,4'-Diaponeurosporene + 3 FADH2 (R07653, EC 1.3.8.2). Catalysed by 4,4'-diapophytoene desaturase: crtN (ShL2_00392).
(4) 4,4'-Diaponeurosporene => 4,4'-Diaponeurosporen-4-al. 4,4'-Diaponeurosporene + 2 Reduced acceptor + 2 Oxygen <=> 4,4'-Diaponeurosporen-4-al + 2 Acceptor + 3 H2O (R09727, EC 1.14.99.44). Catalysed by diapolycopene oxygenase: crtI (ShL2_00389).
(5) 4,4'-Diaponeurosporen-4-al => 4,4'-Diaponeurosporenic acid. 4,4'-Diaponeurosporen-4-al + Reduced acceptor + Oxygen <=> 4,4'-Diaponeurosporenic acid + Acceptor + H2O (R09728, EC 1.2.99.-). Catalysed by 4,4'-diapolycopenoate synthase / 4,4'-diaponeurosporenal dehydrogenase: aldH (ShL2_00921); diapolycopene oxygenase: crtI.
(6) 4,4'-Diaponeurosporenic acid <=> Glucosyl-4,4'-diaponeurosporenoate (R07655, EC 2.4.1.-). Catalysed by 4,4'-diaponeurosporenoate glycosyltransferase: ShL2_00390.
(7) Glucosyl-4,4'-diaponeurosporenoate => Staphyloxanthin. Reaction R07656. No gene is listed for this step.

## Further reactions
- 4,4'-Diaponeurosporene => 4,4'-Diaponeurosporenic acid. 4,4'-Diaponeurosporene + 3 Reduced acceptor + 3 Oxygen <=> 4,4'-Diaponeurosporenic acid + 3 Acceptor + 4 H2O (R07654). Catalysed by diapolycopene oxygenase: crtI.
- 4,4'-Diaponeurosporene => 4,4'-Diapolycopene. 4,4'-Diaponeurosporene + FAD <=> 4,4'-Diapolycopene + FADH2 (R09746, EC 1.3.8.2). Catalysed by 4,4'-diapophytoene desaturase: crtN.
- 4,4'-Diapolycopene => 4,4'-Diapolycopenedial. 4,4'-Diapolycopene + 4 Reduced acceptor + 4 Oxygen <=> 4,4'-Diapolycopenedial + 4 Acceptor + 6 H2O (R09671, EC 1.14.99.44). Catalysed by diapolycopene oxygenase: crtI.
- 4,4'-Diapolycopenedial => 4,4'-Diapolycopene-4,4'-dioate. 4,4'-Diapolycopenedial + 2 H2O + 2 Acceptor <=> 4,4'-Diapolycopene-4,4'-dioate + 2 Reduced acceptor (R11914, EC 1.2.99.10). Catalysed by 4,4'-diapolycopenoate synthase / 4,4'-diaponeurosporenal dehydrogenase: aldH.
